Pathway: Ribosome - Campylobacter fetus subsp. fetus 82-40
KEGG pathway cff03010
Organism: Campylobacter fetus subsp. fetus 82-40 (Prokaryotes > Bacteria > Campylobacterota > Campylobacter)
Genes are placed on KEGG's reference pathway by orthology. The organism may not use every step.
Class: Genetic Information Processing > Translation

Genes:
- CFF8240_1250: 30S ribosomal protein S1 [K02945]
- rpsB (CFF8240_1442): ribosomal protein S2 [K02967]
- rpsC (CFF8240_0040): ribosomal protein S3 [K02982]
- rpsD (CFF8240_0058): ribosomal protein S4 [K02986]
- rpsE (CFF8240_0051): ribosomal protein S5 [K02988]
- rpsF (CFF8240_1131): ribosomal protein S6 [K02990]
- rpsG (CFF8240_1312): ribosomal protein S7 [K02992]
- rpsH (CFF8240_0048): ribosomal protein S8 [K02994]
- rpsI (CFF8240_0388): ribosomal protein S9 [K02996]
- rpsJ (CFF8240_0033): ribosomal protein S10 [K02946]
- rpsK (CFF8240_0057): ribosomal protein S11 [K02948]
- rpsL (CFF8240_1313): ribosomal protein S12 [K02950]
- rpsM (CFF8240_0056): ribosomal protein S13p/S18e [K02952]
- rpsN (CFF8240_0047): ribosomal protein S14p/S29e [K02954]
- rpsO (CFF8240_1097): ribosomal protein S15 [K02956]
- rpsP (CFF8240_1038): ribosomal protein S16 [K02959]
- rpsQ (CFF8240_0043): ribosomal protein S17 [K02961]
- rpsR (CFF8240_1133): ribosomal protein S18 [K02963]
- rpsS (CFF8240_0038): ribosomal protein S19 [K02965]
- rpsT (CFF8240_1718): ribosomal protein S20 [K02968]
- rpsU (CFF8240_0122): ribosomal protein S21 [K02970]
- rplA (CFF8240_1319): ribosomal protein L1 [K02863]
- rplB (CFF8240_0037): ribosomal protein L2 [K02886]
- rplC (CFF8240_0034): ribosomal protein L3 [K02906]
- rplD (CFF8240_0035): ribosomal protein L4/L1 family [K02926]
- CFF8240_0046: 50S ribosomal protein L5 [K02931]
- CFF8240_0049: 50S ribosomal protein L6 [K02933]
- rplL (CFF8240_1317): ribosomal protein L7/L12 [K02935]
- rplI (CFF8240_1000): ribosomal protein L9 [K02939]
- CFF8240_1318: 50S ribosomal protein L10 [K02864]
- rplK (CFF8240_1320): ribosomal protein L11 [K02867]
- rplM (CFF8240_0387): ribosomal protein L13 [K02871]
- rplN (CFF8240_0044): ribosomal protein L14 [K02874]
- rplO (CFF8240_0052): ribosomal protein L15 [K02876]
- rplP (CFF8240_0041): ribosomal protein L16 [K02878]
- rplQ (CFF8240_0060): ribosomal protein L17 [K02879]
- rplR (CFF8240_0050): ribosomal protein L18 [K02881]
- rplS (CFF8240_1034): ribosomal protein L19 [K02884]
- rplT (CFF8240_0113): ribosomal protein L20 [K02887]
- rplU (CFF8240_1538): ribosomal protein L21 [K02888]
- rplV (CFF8240_0039): ribosomal protein L22 [K02890]
- rplW (CFF8240_0036): ribosomal protein L23 [K02892]
- rplX (CFF8240_0045): ribosomal protein L24 [K02895]
- CFF8240_0336: ribosomal protein L25, Ctc-form [K02897]
- rpmA (CFF8240_1537): ribosomal protein L27 [K02899]
- rpmB (CFF8240_0971): ribosomal protein L28 [K02902]
- rpmC (CFF8240_0042): ribosomal protein L29 [K02904]
- rpmE (CFF8240_0287): ribosomal protein L31 [K02909]
- rpmF (CFF8240_0235): ribosomal protein L32 [K02911]
- rpmG (CFF8240_1324): ribosomal protein L33 [K02913]
- rpmH (CFF8240_0551): ribosomal protein L34 [K02914]
- rpmI (CFF8240_0114): ribosomal protein L35 [K02916]
- rrsC (CFF8240_0152): 16S ribosomal RNA [K01977]
- rrsD (CFF8240_0506): 16S ribosomal RNA [K01977]
- rrsE (CFF8240_0592): 16S ribosomal RNA [K01977]
- rrlC (CFF8240_0154): 23S ribosomal RNA [K01980]
- rrlD (CFF8240_0508): 23S ribosomal RNA [K01980]
- rrlE (CFF8240_0594): 23S ribosomal RNA [K01980]
- rrfC (CFF8240_0155): 5S ribosomal RNA [K01985]
- rrfE (CFF8240_0595): 5S ribosomal RNA [K01985]
- rrfD (CFF8240_0509): 5S ribosomal RNA [K01985]
